# Nitrogen cycle - Agarivorans sp. B2Z047
KEGG pathway agq01310
Organism: Agarivorans sp. B2Z047 (Prokaryotes > Bacteria > other Gammaproteobacteria > Agarivorans)
Genes are placed on KEGG's reference pathway by orthology. The organism may not use every step.
Class: Pathway map

Dissimilatory nitrate reduction, nitrate => ammonia (module M00530, complete in this genome)
(1) Nitrate => Nitrite. Nitrite + Acceptor + H2O <=> Nitrate + Reduced acceptor (R00798, EC 1.7.99.-). Catalysed by assimilatory nitrate reductase catalytic subunit: LQZ07_18375; nitrate reductase (cytochrome): napA (LQZ07_14100); nitrate reductase (cytochrome), electron transfer subunit: LQZ07_14095. Alternatively: 2 Ferrocytochrome + Nitrate <=> 2 Ferricytochrome + Nitrite + H2O (R03071, EC 1.9.6.1). Catalysed by nitrate reductase (cytochrome): napA.
(2) Nitrite => Ammonia. Ammonia + 3 NAD+ + 2 H2O <=> Nitrite + 3 NADH + 3 H+ (R00787, EC 1.7.1.15). Catalysed by nitrite reductase (NADH) large subunit: nirB (LQZ07_00570), nirB (LQZ07_03475); nitrite reductase (NADH) small subunit: nirD (LQZ07_00575), nirD (LQZ07_03470).

Further reactions
- Nitrogen => Ammonia. 16 ATP + Nitrogen + 8 Reduced ferredoxin + 8 H+ + 16 H2O <=> 16 Orthophosphate + 16 ADP + 8 Oxidized ferredoxin + 2 Ammonia + Hydrogen (R05185, EC 1.18.6.1). Catalysed by nitrogenase molybdenum-iron protein alpha chain: nifD (LQZ07_13750); nitrogenase iron protein NifH: nifH (LQZ07_13755); nitrogenase molybdenum-iron protein beta chain: nifK (LQZ07_13745).
- Hydroxylamine => Nitrite. Hydroxylamine + H2O + 4 Ferricytochrome c <=> Nitrite + 4 Ferrocytochrome c + 5 H+ (R10164, EC 1.7.2.6). Catalysed by hydroxylamine dehydrogenase: LQZ07_18345.

Modules complete in this genome
- Dissimilatory nitrate reduction, nitrate => ammonia (M00530)
- Nitrogen fixation, nitrogen => ammonia (M00175)
